A KEGG organism pathway
Organism: Vreelandella neptunia MSP3 (Prokaryotes > Bacteria > other Gammaproteobacteria > Vreelandella)
Genes are placed on KEGG's reference pathway by orthology. The organism may not use every step.
Only part of this genome's gene assignments is listed here.

## Interactions and regulation (reference wiring, genes placed by orthology)
- Key: -> activation, -| inhibition, => induced expression, =| repressed expression, --- binding, -+- dissociation, ..> indirect effect, -/- lost interaction, ... state change.
- QEN58_16505 [penP] -| beta-Lactam antibiotics
- beta-Lactam antibiotics -| mrdA; QEN58_03890 [acrA]/QEN58_12280 [acrA]
- beta-Lactam antibiotics -> oppB (indirect effect)
- oppB -> nagZ (indirect effect)

## Genes
- nagZ (QEN58_10460): beta-N-acetylhexosaminidase [K01207; EC 3.2.1.52]
- QEN58_03890: efflux RND transporter periplasmic adaptor subunit [K03585]
- QEN58_12280: efflux RND transporter periplasmic adaptor subunit [K03585]
- mrdA (QEN58_10980): penicillin-binding protein 2 [K05515; EC 3.4.16.4]
- oppB (QEN58_02240): oligopeptide transport system permease protein [K15581]
- QEN58_16505: class A beta-lactamase-related serine hydrolase [K17836; EC 3.5.2.6]

The pathway described above: beta-Lactam resistance - Vreelandella neptunia MSP3
KEGG pathway half01501
Class: Human Diseases > Drug resistance: antimicrobial

The beta-lactam antibiotics are the most widely used group of antibiotics, which exert their effect by interfering with the structural crosslinking of peptidoglycans in bacterial cell walls. Over the past decades, a rapid increase in the number of beta-lactam-resistant clinical isolates is observed. Bacterial resistance to beta-lactam antibiotics can be achieved by any of the following strategies: producing inactivating enzymes called beta-lactamases, altering the beta-lactam targets of penicillin-binding proteins (PBPs), reducing transport of beta-lactams into the periplasmic space via changes in porins, and using the mechanisms for exclusion of beta-lactams by way of efflux pumps. Resistance may result from intrinsic properties of organisms, through gene mutations, and through plasmid- and transposon-specified genes.
